Model Exported from COBRA Toolbox (emilpaulitz/PCM): Plastoquinone biosynthesis
Organism: an organism or community that the file does not name
5 reactions and 19 genes.

1. L-tyrosine:2-oxoglutarate aminotransferase (R00734), EC 2.6.1.1, 2.6.1.9
   alpha-Ketoglutarate, 2-Oxoglutarate + H+, proton + L-Tyrosine ⇌ Glutamate + 3-(4-Hydroxyphenyl)pyruvate  (chloroplast)
   Genes: LOC119993178 or LOC119997355 or LOC119997570 or lcl_NC_052235.1_prot_XP_038698720.1_347 or lcl_NC_052235.1_prot_XP_038700229.1_145 or lcl_NC_052240.1_prot_XP_038711474.1_1797 or lcl_NC_052254.1_prot_XP_038695628.1_587 or lcl_NC_052254.1_prot_XP_038696101.1_1814 or lcl_NC_052254.1_prot_XP_038696102.1_1813 or lcl_NC_052254.1_prot_XP_038696103.1_1816 or lcl_NC_052254.1_prot_XP_038696104.1_1815 or lcl_NC_052254.1_prot_XP_038696105.1_1817

2. 4-hydroxyphenylpyruvate:oxygen oxidoreductase (hydroxylating,decarboxylating); 1.13.11.27 (R02521)
   O2, oxygen + 3-(4-Hydroxyphenyl)pyruvate → CO2, carbon dioxide + Homogentisate  (chloroplast)
   Genes: AT1G06570

3. all-trans-nonaprenyl-diphosphate:homogentisate nonaprenyltransferase (decarboxylating); 2.5.1.117 (R08782)
   all-trans-Nonaprenyl diphosphate + Homogentisate ⇌ CO2, carbon dioxide + Diphosphate, Pyrophosphate + 3 H+, proton + 2-Methyl-6-solanyl-1,4-benzoquinol  (chloroplast)
   Genes: lcl_NC_052244.1_prot_XP_038721851.1_397

4. geranylgeranyl-diphosphate:isopentenyl-diphosphate transtransferase (adding 5 isopentenyl units; 2.5.1.85 (R09251)
   3 H+, proton + 5 [PR0101] Isopentenyl_diphosphate + Geranylgeranyl_diphosphate → 5 Diphosphate, Pyrophosphate + all-trans-Nonaprenyl diphosphate  (chloroplast)
   Genes: lcl_NC_052250.1_prot_XP_038686531.1_773 or lcl_NC_052250.1_prot_XP_038686532.1_772 or lcl_NC_052250.1_prot_XP_038686533.1_774

5. S-adenosyl-L-methionine:2-methyl-6-solanyl-1,4-benzoquinol C3-methyltransferase (R10709), EC 2.1.1.295
   S-Adenosylmethionine + 2-Methyl-6-solanyl-1,4-benzoquinol → Adenosylhomocysteine + H+, proton + Plastoquinol-9  (chloroplast)
   Genes: LOC119991203 or LOC120007114